Reactions with no subsystem in Bacillus cereus VD131
Subsystem of AGORA2 Bacillus cereus VD131, a genome-scale metabolic model of Bacillus cereus VD131, version 2.01. It holds 30 reactions and 71 genes.

reaction | equation | compartment | EC | gene rule | PMID
ATPS4: ATP synthase (four protons for one ATP) | ADP [cytosol] + 4 H+ [extracellular space] + phosphate [cytosol] -> ATP [cytosol] + H2O [cytosol] + 3 H+ [cytosol] | several | 3.6.3.14 | IIS_RS04205 and IIS_RS04220 and unknown genes and (WP_000847214.1 or IIS_RS04200) and (IIS_RS29730 or IIS_RS10895 or IIS_RS04240 or IIS_RS22145) and IIS_RS04215 and IIS_RS04210 and unknown gene | -
CYTBD: cytochrome oxidase bd (ubiquinol-8: 2 protons) | 2 H+ [cytosol] + 0.5 O2 [cytosol] + Ubiquinol-8 [cytosol] -> H2O [cytosol] + 2 H+ [extracellular space] + Ubiquinone-8 [cytosol] | several | 1.10.3.14 | 1053232.3.2097_17.peg or 1053232.3.2098_19.peg or 1053232.3.5090_17.peg or 1053232.3.5091_19.peg or 1053232.3.5925_17.peg or 1053232.3.5926_19.peg | -
CYTB_B3: menaquinol oxidase (7:2 protons) | 4 H+ [cytosol] + Menaquinol 7 [cytosol] + 0.5 O2 [cytosol] -> H2O [cytosol] + 4 H+ [extracellular space] + Menaquinone 7 [cytosol] | several | 1.10.3.12 | IIS_RS08310 and IIS_RS08305 and IIS_RS08315 and IIS_RS08320 | -
CYOR3: Cytochrome-c reductase (menaquinol 7: 3 protons) | 2 Ferricytochrome c [cytosol] + H+ [cytosol] + Menaquinol 7 [cytosol] <-> 2 Ferrocytochrome C [cytosol] + 3 H+ [extracellular space] + Menaquinone 7 [cytosol] | several | 1.10.2.2 | IIS_RS13560 and IIS_RS13550 and IIS_RS13555 | -
CYO1b: cytochrome-c oxidase (2 protons) | 2 Ferrocytochrome C + 2 H+ + 0.5 O2 -> 2 Ferricytochrome c + H2O | cytosol | 1.9.3.1 | IIS_RS25420 or IIS_RS25405 or IIS_RS25415 or IIS_RS25410 | -
CYOO3: cytochrome-c oxidase (H+/e- = 2) | 2 Ferrocytochrome C [cytosol] + 6 H+ [cytosol] + 0.5 O2 [cytosol] -> 2 Ferricytochrome c [cytosol] + H2O [cytosol] + 4 H+ [extracellular space] | several | 1.9.3.1 | IIS_RS25420 and IIS_RS25415 and IIS_RS25410 and IIS_RS25405 | -
FDMO: FMNH2-dependent monooxygenase | Reduced FMN + Isethionic acid + O2 -> FMN + glycolaldehyde + H2O + H+ + Sulfite | cytosol | 1.14.14.5 | IIS_RS20125 | -
FDMO2: FMNH2-dependent monooxygenase (methanesulfonate) | Reduced FMN + methanesulfonate + O2 -> formaldehyde + FMN + H2O + H+ + Sulfite | cytosol | 1.14.14.34, 1.14.14.5, 1.14.14. | IIS_RS20125 | -
FDMO3: FMNH2-dependent monooxygenase (ethanesulfonate) | ethanesulfonate + Reduced FMN + O2 -> Acetaldehyde + FMN + H2O + H+ + Sulfite | cytosol | - | IIS_RS20125 | -
FDMO4: FMNH2-dependent monooxygenase (butanesulfonate) | butanesulfonate + Reduced FMN + O2 -> Butanal + FMN + H2O + H+ + Sulfite | cytosol | 1.14.14.5 | IIS_RS20125 | -
FDMO5: FMN-dependent monooxygenase (hexanesulfonate) | Reduced FMN + hexanesulfonate + O2 -> FMN + H2O + H+ + hexanal + Sulfite | cytosol | - | IIS_RS20125 | -
FDMO6: FMNH2-dependent monooxygenase (sulfoacetate) | Reduced FMN + O2 + sulfoacetate -> FMN + glyoxylate + H2O + H+ + Sulfite | cytosol | - | IIS_RS20125 | -
FE2DH: Fe2 NAD oxidoreductase | 2 Fe2+ + H+ + NAD+ <-> 2 Fe3+ + NADH | cytosol | - | IIS_RS15725 or IIS_RS03080 | -
bio1 | 0.0079397 10-Formyltetrahydrofolate + 0.0079397 2-Demethylmenaquinone 8 + 0.0079397 5-Methyltetrahydrofolate + 0.0079397 acyl carrier protein + 0.0018061 Peptidoglycan polymer (n subunits) + 0.0079397 Adenosylcobalamin + 0.0018061 Anteisoheptadecanoyllipoteichoic acid (n=24), linked, unsubstituted + 0.0018061 Anteisoheptadecanoyllipoteichoic acid (n=24), linked, N-acetyl-D-glucosamine + 0.0018061 Anteisoheptadecanoyllipoteichoic acid (n=24), linked, D-alanine substituted + 0.0018061 Anteisoheptadecanoyllipoteichoic acid (n=24), linked, glucose substituted + 0.26756 L-alanine + 0.0079397 S-Adenosyl-L-methionine + 0.1934 L-arginine + 0.14833 L-asparagine + 0.14833 L-aspartate + 41.2914 ATP + 0.0079397 calcium(2+) + 0.0079397 Chloride + 0.0085871 cardiolipin (tetraoctadecanoyl, n-C18:0) + 0.0085871 cardiolipin (14-methyl-hexadecanoyl, anteiso-C17) + 0.0085871 cardiolipin (15-methyl-hexadecanoyl, iso-C17) + 0.0079397 CoA + 0.0079397 Co2+ + 0.026124 CTP + 0.0079397 Cu2+ + 0.056954 L-cysteine + 0.017336 dATP + 0.0095415 dCTP + 0.0095415 dGTP + DNA replication + 0.017336 dTTP + 0.0079397 FAD + 0.0079397 Fe2+ + 0.0079397 Fe3+ + 0.261 L-glutamine + 0.261 L-glutamate + 0.40933 Glycine + 0.0018061 glycerol teichoic acid (n=45), linked, unsubstituted + 0.0018061 glycerol teichoic acid (n=45), linked, D-ala substituted + 0.0018061 glycerol teichoic acid (n=45), linked, glucose substituted + 0.0079397 Reduced glutathione + 0.042403 GTP + 41.257 H+ + 0.081948 L-histidine + 0.0018061 Isoheptadecanoyllipoteichoic acid (n=24), linked, unsubstituted + 0.0018061 Isoheptadecanoyllipoteichoic acid (n=24), linked, N-acetyl-D-glucosamine + 0.0018061 Isoheptadecanoyllipoteichoic acid (n=24), linked, D-alanine substituted + 0.0018061 Isoheptadecanoyllipoteichoic acid (n=24), linked, glucose substituted + 0.27043 L-isoleucine + 0.0079397 potassium + 0.34746 L-leucine + 0.3237 L-lysine + 0.1135 L-methionine + 0.0079397 magnesium + 0.0079397 Mn2+ + 0.0079397 Menaquinone 8 + 0.0079397 NAD+ + 0.0079397 NADP+ + 0.0085871 phosphatidylethanolamine (dioctadecanoyl, n-C18:0) + 0.0085871 Phosphatidylethanolamine (14-methyl-hexadecanoyl, anteiso-C17) + 0.0085871 Phosphatidylethanolamine (15-methyl-hexadecanoyl, iso-C17) + 0.0085871 Phosphatidylglycerol (dioctadecanoyl, n-C18:0) + 0.0085871 Phosphatidylglycerol (14-methyl-hexadecanoyl, anteiso-C17) + 0.0085871 Phosphatidylglycerol (15-methyl-hexadecanoyl, iso-C17) + 0.17619 L-phenylalanine + 0.0079397 Protoheme + 0.16103 L-proline + Protein biosynthesis + 0.0079397 Putrescine + 0.0079397 Pyridoxal 5-phosphate + 0.0079397 Ubiquinone-8 + 0.0079397 Riboflavin + RNA transcription + 0.21675 L-serine + 0.0079397 Siroheme + 0.0079397 sulfate + 0.0079397 Spermidine + 0.0018061 Stearoyllipoteichoic acid (n=24), linked, unsubstituted + 0.0018061 Stearoyllipoteichoic acid (n=24), linked, N-acetyl-D-glucosamine + 0.0018061 Stearoyllipoteichoic acid (n=24), linked, D-alanine substituted + 0.0018061 Stearoyllipoteichoic acid (n=24), linked, glucose substituted + 0.0018061 minor teichoic acid (acetylgalactosamine glucose phosphate, n=30) + 0.0079397 5,6,7,8-Tetrahydrofolate + 0.0079397 Thiamine diphosphate + 0.18684 L-threonine + 0.054496 L-tryptophan + 0.11104 L-tyrosine + 0.0018061 Undecaprenyl diphosphate + 0.001806 UDP-D-glucuronate + 0.028225 UTP + 0.30772 L-valine + 0.0079397 Zinc -> 0.0072242 Peptidoglycan polymer (n-1 subunits) + 41.257 ADP + 0.0079397 apoprotein + Produced biomass + 0.0079397 Cobinamide + 0.0079397 5,6-Dimethylbenzimidazole + 45.354 H2O + 41.2491 phosphate + 0.1849 Diphosphate | cytosol | - | - | -
FLVRx: flavin reductase (NAD) | H+ + NADH + Riboflavin -> NAD+ + Reduced riboflavin | cytosol | 1.5.1.36, 1.5.1.41 | IIS_RS26735 | -
FRDO: frdo | Reduced ferredoxin + NADP+ -> Oxidized ferredoxin + H+ + NADPH | cytosol | 1.18.1.2 | WP_000829781.1 or WP_001078287.1 | -
HYD1: hydrogenase (ubiquinone-8: 2 protons) | Hydrogen [cytosol] + 2 H+ [cytosol] + Ubiquinone-8 [cytosol] -> 2 H+ [extracellular space] + Ubiquinol-8 [cytosol] | several | 1.12.99.6 | unknown genes and (WP_016107257.1 or IIS_RS15385 or WP_016108204.1 or WP_001286179.1 or IIS_RS29885 or IIS_RS03795) and unknown genes | -
NADH5: NADH dehydrogenase (ubiquinone-8 ) | H+ + NADH + Ubiquinone-8 -> NAD+ + Ubiquinol-8 | cytosol | 1.6.5.3 | (IIS_RS03175 or WP_000682063.1 or WP_000215895.1 or WP_016107197.1 or IIS_RS12185 or IIS_RS02560 or IIS_RS02490) or IIS_RS21215 | -
NADH6: NADH dehydrogenase (ubiquinone-8 & 3.5 protons) | 4.5 H+ [cytosol] + NADH [cytosol] + Ubiquinone-8 [cytosol] -> 3.5 H+ [extracellular space] + NAD+ [cytosol] + Ubiquinol-8 [cytosol] | several | 1.6.5.3 | (WP_016108033.1 or IIS_RS15785) or (IIS_RS04135 and unknown gene and IIS_RS04180 and IIS_RS04145 and IIS_RS04170 and IIS_RS04150 and IIS_RS04130 and unknown gene and IIS_RS04160 and IIS_RS04140 and IIS_RS04165 and unknown gene and IIS_RS04175 and IIS_RS04155) | -
NADH8: NADH dehydrogenase (demethylmenaquinone-8 & 2.8 protons) | 2-Demethylmenaquinone 8 [cytosol] + 3.8 H+ [cytosol] + NADH [cytosol] -> 2-Demethylmenaquinol 8 [cytosol] + 2.8 H+ [extracellular space] + NAD+ [cytosol] | several | 1.6.5.3 | WP_016108033.1 or IIS_RS15785 | -
NADH9: NADH dehydrogenase (demethylmenaquinone-8 & 0 protons) | 2-Demethylmenaquinone 8 + H+ + NADH -> 2-Demethylmenaquinol 8 + NAD+ | cytosol | 1.6.5.3 | (WP_000215895.1 or WP_000682063.1 or IIS_RS03175 or WP_016107197.1 or IIS_RS02490 or IIS_RS02560 or IIS_RS12185) or IIS_RS21215 | -
NO3R1: Nitrate reductase (Ubiquinol-8) | 2 H+ [cytosol] + Nitrate [cytosol] + Ubiquinol-8 [cytosol] -> H2O [cytosol] + 2 H+ [extracellular space] + Nitrite [cytosol] + Ubiquinone-8 [cytosol] | several | 1.7.99.4 | 1053232.3.2277_1.peg or 1053232.3.2278_2.peg or 1053232.3.2279_4.peg or 1053232.3.2280_3.peg | -
NTRIR2x: nitrite Reductase (NADH) | 5 H+ + 3 NADH + Nitrite -> 2 H2O + 3 NAD+ + Ammonium | cytosol | 1.7.1.15 | 1053232.3.2292_52.peg or 1053232.3.2293_49.peg | -
NTRIR2y: Nitrite reductase (NADP) | 5 H+ + 3 NADPH + Nitrite -> 2 H2O + 3 NADP+ + Ammonium | cytosol | 1.7.1.4 | 1053232.3.2292_52.peg or 1053232.3.2293_49.peg | -
SNG3PQOR: sn-glycerol 3-phosphate:quinone oxidoreductase | Glycerol 3-phosphate + Chinone <-> Dihydroxyacetone phosphate + Hydroquinone | cytosol | - | WP_000672822.1 | -
CYOmq: Cytochrome oxidase, proton pump (Menaquinol) | 4 H+ [cytosol] + Menaquinol 8 [cytosol] + 0.5 O2 [cytosol] -> H2O [cytosol] + 4 H+ [extracellular space] + Menaquinone 8 [cytosol] | several | 1.10.3.12 | 1053232.3.4176_8.peg or 1053232.3.4177_7.peg or 1053232.3.4178_6.peg or 1053232.3.4179_5.peg | -
NADH10: NADH dehydrogenase (menaquinone-8 & 0 protons) | H+ + Menaquinone 8 + NADH -> Menaquinol 8 + NAD+ | cytosol | 1.6.5.3 | (IIS_RS03175 or WP_000682063.1 or WP_000215895.1 or WP_016107197.1 or IIS_RS12185 or IIS_RS02560 or IIS_RS02490) or IIS_RS21215 | -
CYTBD2: cytochrome oxidase bd (menaquinol-8: 2 protons) | 2 H+ [cytosol] + Menaquinol 8 [cytosol] + 0.5 O2 [cytosol] -> H2O [cytosol] + 2 H+ [extracellular space] + Menaquinone 8 [cytosol] | several | 1.10.3.12 | 1053232.3.2097_17.peg or 1053232.3.2098_19.peg or 1053232.3.5090_17.peg or 1053232.3.5091_19.peg or 1053232.3.5925_17.peg or 1053232.3.5926_19.peg | -
NADH7: NADH dehydrogenase (menaquinone-8 & 2 protons) | 3 H+ [cytosol] + Menaquinone 8 [cytosol] + NADH [cytosol] -> 2 H+ [extracellular space] + Menaquinol 8 [cytosol] + NAD+ [cytosol] | several | 1.6.5.3 | WP_016108033.1 or IIS_RS15785 | -
NO3R2: Nitrate reductase (Menaquinol-8) | 2 H+ [cytosol] + Menaquinol 8 [cytosol] + Nitrate [cytosol] -> H2O [cytosol] + 2 H+ [extracellular space] + Menaquinone 8 [cytosol] + Nitrite [cytosol] | several | 1.7.99.4 | 1053232.3.2277_1.peg or 1053232.3.2278_2.peg or 1053232.3.2279_4.peg or 1053232.3.2280_3.peg | -